One subsystem of S27_minglc_871_04-11-2021 (andreas-wagner-uzh/community-assembly-2022), a genome-scale metabolic model of an organism or community that the file does not name: 3 reactions.
The model file names no subsystems; reactions are grouped by the subsystem or pathway that their identifiers have in BiGG, VMH, KEGG or MetaCyc, so a group may be only a fragment of its pathway.

1. L-Glutamate:NADP+ oxidoreductase (deaminating)
   H2O + NADP + L-Glutamate ⇌ NADPH + NH3 + 2-Oxoglutarate + H+  (cytosol)

2. L-Aspartate:ammonia ligase (AMP-forming)
   ATP + NH3 + L-Aspartate → PPi + AMP + L-Asparagine  (cytosol)

3. L-Glutamine:pyruvate aminotransferase
   Pyruvate + L-Glutamine → L-Alanine + 2-Oxoglutaramate  (cytosol)

Subsystem: Alanine, aspartate and glutamate metabolism